One subsystem of The Consensus Genome-Scale Metabolic Model of Yeast (hongzhonglu/yeast_GEM_multi_omics_analysis), a genome-scale metabolic model of Saccharomyces cerevisiae S288C: 3 reactions and 3 genes.

1. 2-aceto-2-hydroxybutanoate synthase, EC 2.2.1.6
   2-oxobutanoate + H+ + pyruvate -> (S)-2-acetyl-2-hydroxybutanoate + CO2  (mitochondrion)
   Genes: (ILV6 and ILV2) or ILV2

2. 3-isopropylmalate dehydrogenase, EC 1.1.1.85
   (2R,3S)-3-isopropylmalate + NAD -> (2S)-2-isopropyl-3-oxosuccinate + H+ + NADH  (cytoplasm)
   Genes: LEU2

3. acetolactate synthase, EC 2.2.1.6
   H+ + 2 pyruvate -> 2-acetyllactic acid + CO2  (mitochondrion)
   Genes: (ILV6 and ILV2) or ILV2

Subsystem: C5-Branched dibasic acid metabolism